# Cardiolipin Biosynthesis CL(a-15:0/16:0/19:0/i-21:0) (SMP0314722)

Organism: Mus musculus
Category: Metabolite Pathway / Metabolic

## Summary
Cardiolipin (CL) is an important component of the inner mitochondrial membrane where it constitutes about 20% of the total lipid composition. It is essential for the optimal function of numerous enzymes that are involved in mitochondrial energy metabolism (Wikipedia). Cardiolipin biosynthesis occurs mainly in the mitochondria, but there also exists an alternative synthesis route for CDP-diacylglycerol that takes place in the endoplasmic reticulum. This second route may supplement this pathway. All membrane-localized enzymes are coloured dark green in the image. First, dihydroxyacetone phosphate (or glycerone phosphate) from glycolysis is used by the cytosolic enzyme glycerol-3-phosphate dehydrogenase [NAD(+)] to synthesize sn-glycerol 3-phosphate. Second, the mitochondrial outer membrane enzyme glycerol-3-phosphate acyltransferase esterifies an acyl-group to the sn-1 position of sn-glycerol 3-phosphate to form 1-acyl-sn-glycerol 3-phosphate (lysophosphatidic acid or LPA). Third, the enzyme 1-acyl-sn-glycerol-3-phosphate acyltransferase converts LPA into phosphatidic acid (PA or 1,2-diacyl-sn-glycerol 3-phosphate) by esterifying an acyl-group to the sn-2 position of the glycerol backbone. PA is then transferred to the inner mitochondrial membrane to continue cardiolipin synthesis. Fourth, magnesium-dependent phosphatidate cytidylyltransferase catalyzes the conversion of PA into CDP-diacylglycerol. Fifth, CDP-diacylglycerol--glycerol-3-phosphate 3-phosphatidyltransferase synthesizes phosphatidylglycerophosphate (PGP). Sixth, phosphatidylglycerophosphatase and protein-tyrosine phosphatase dephosphorylates PGP to form phosphatidylglycerol (PG). Last, cardiolipin synthase catalyzes the synthesis of cardiolipin by transferring a phosphatidyl group from a second CDP-diacylglycerol to PG. It requires a divalent metal cation cofactor.

## References
PMID 3027100, PMID 3755721, PMID 3015943, PMID 1721057, PMID 16682971, PMID 16141072